A KEGG organism pathway
Organism: Pseudarthrobacter sp. NIBRBAC000502770 (Prokaryotes > Bacteria > Actinomycetota > Pseudarthrobacter)
Genes are placed on KEGG's reference pathway by orthology. The organism may not use every step.
Only part of this genome's gene assignments is listed here.

Genes
dnaK (NIBR502770_16350): molecular chaperone DnaK [K04043]

Name of this pathway: Integrated stress response (ISR) signaling pathway - Pseudarthrobacter sp. NIBRBAC000502770
KEGG pathway psnb04156
Class: Cellular Processes > Cell growth and death
